Terpenoid backbone biosynthesis in Saccharomyces cerevisiae S288C
Subsystem of The Consensus Genome-Scale Metabolic Model of Yeast (hongzhonglu/digital_cell_course), a genome-scale metabolic model of Saccharomyces cerevisiae S288C. It holds 10 reactions and 10 genes.

- 3-hydroxy-3-methylglutaryl-CoA + 2 H+ + 2 NADPH -> (R)-mevalonate + coenzyme A + 2 NADP(+) in the cytoplasm. hydroxymethylglutaryl CoA reductase (EC 1.1.1.34), encoded by HMG2 or HMG1. alternative MetaNetX ID MNXR100659 (PR #220)
- (R)-mevalonate + ATP -> (R)-5-phosphomevalonic acid + ADP + H+ in the cytoplasm. mevalonate kinase (atp) (EC 2.7.1.36), encoded by ERG12.
- (R)-5-phosphomevalonic acid + ATP -> (R)-5-diphosphomevalonic acid + ADP in the cytoplasm. phosphomevalonate kinase (EC 2.7.4.2), encoded by ERG8.
- (R)-5-diphosphomevalonic acid + ATP -> ADP + carbon dioxide + isopentenyl diphosphate + phosphate in the cytoplasm. mevalonate pyrophoshate decarboxylase (EC 4.1.1.33), encoded by MVD1.
- isopentenyl diphosphate + prenyl diphosphate(3-) -> diphosphate + geranyl diphosphate in the cytoplasm. dimethylallyltranstransferase (EC 2.5.1.1, 2.5.1.10), encoded by ERG20.
- geranyl diphosphate + isopentenyl diphosphate -> farnesyl diphosphate + diphosphate in the cytoplasm. geranyltranstransferase (EC 2.5.1.1, 2.5.1.10), encoded by ERG20.
- farnesyl diphosphate + isopentenyl diphosphate -> geranylgeranyl diphosphate + diphosphate in the cytoplasm. farnesyltranstransferase (EC 2.5.1.-, 2.5.1.1, 2.5.1.10, 2.5.1.29), encoded by BTS1. PMID 7665600.
- isopentenyl diphosphate <-> prenyl diphosphate(3-) in the cytoplasm. isopentenyl-diphosphate D-isomerase (EC 5.3.3.2), encoded by IDI1.
- acetoacetyl-CoA + acetyl-CoA + H2O -> 3-hydroxy-3-methylglutaryl-CoA + coenzyme A + H+ in the mitochondrion. hydroxymethylglutaryl CoA synthase (EC 2.3.3.10), encoded by ERG13.
- S-adenosyl-L-methionine + Protein C-terminal S-farnesyl-L-cysteine <-> S-adenosyl-L-homocysteine + Protein C-terminal S-farnesyl-L-cysteine methyl ester in the cytoplasm. S-Adenosyl-L-methionine:protein-C-terminal-S-farnesyl-L-cysteine O-methyltransferase (EC 2.1.1.100), encoded by STE14. added after new annotation (PR #142)